Alanine and aspartate metabolism in Clostridium sp. 7_2_43FAA
Subsystem of AGORA 1.03 Clostridium sp. 7_2_43FAA, a genome-scale metabolic model of Clostridium sp. 7_2_43FAA. It holds 10 reactions and 17 genes.

reaction | equation | compartment | EC | gene rule | PMID
AGTi: Alanine glyoxylate aminotransferase (irreversible) | L-alanine + glyoxylate => Glycine + pyruvate | cytosol | 2.6.1.44 | 457396.3.peg.3447 | -
ALAR: Alanine Racemase | L-alanine <=> D-alanine | cytosol | 5.1.1.1 | 457396.3.peg.2552 | -
ALAALA: D-alanine--D-alanine ligase (EC 6.3.2.4) | 2 D-alanine + ATP => ADP + D-Alanyl-D-alanine + H+ + phosphate | cytosol | - | 457396.3.peg.407 | -
ARGSL: Argininosuccinate Lyase | N(omega)-(L-Arginino)succinate <=> L-argininium(1+) + Fumarate | cytosol | 4.3.2.1 | 457396.3.peg.1584 or 457396.3.peg.339 | -
ARGSSr: argininosuccinate synthase, reversible | L-aspartate(1-) + ATP + L-citrulline <=> AMP + N(omega)-(L-Arginino)succinate + H+ + Diphosphate | cytosol | - | 457396.3.peg.340 | -
ASNS1: Asparagine Synthase (Glutamine-Hydrolysing) | L-aspartate(1-) + ATP + L-glutamine + H2O => AMP + L-asparagine + L-glutamate(1-) + H+ + Diphosphate | cytosol | 6.3.5.4 | 457396.3.peg.2555 | -
r0127: L-Asparagine Amidohydrolase / Cyanoamino Acid Metabolism / Nitrogen Metabolism Ec:3.5.1.1 Ec:3.5.1.38 | L-asparagine + H2O => L-aspartate(1-) + Ammonium | cytosol | - | 457396.3.peg.1643 or 457396.3.peg.1739 | -
ASNS2: asparagine synthetase | L-aspartate(1-) + ATP + Ammonium => AMP + L-asparagine + H+ + Diphosphate | cytosol | 6.3.1.1, 6.3.5.4 | 457396.3.peg.944 | -
ASPT: L-aspartase | L-aspartate(1-) => Fumarate + Ammonium | cytosol | 4.3.1.1 | 457396.3.peg.1640 or 457396.3.peg.1664 or 457396.3.peg.726 | -
ASPTA: Aspartate Transaminase | 2-Oxoglutarate + L-aspartate(1-) <=> L-glutamate(1-) + Oxaloacetate | cytosol | 2.6.1.1 | 457396.3.peg.1290 or 457396.3.peg.1946 or 457396.3.peg.2348 or 457396.3.peg.879 | -